1338.85 (emmamglass/PATHGENN): D-Glutamine and D-glutamate metabolism
Organism: Streptococcus intermedius
3 reactions and 4 genes.
The model file names no subsystems; reactions are grouped by the subsystem or pathway that their identifiers have in BiGG, VMH, KEGG or MetaCyc, so a group may be only a fragment of its pathway.
The model names genes by KEGG entries, such as sib:SIR_0373. These are probably homologs, not this organism's own genes.

- L-Glutamate <=> D-Glutamate in the cytosol. Glutamate Racemase (EC 5.1.1.3), encoded by sib:SIR_0373.
- UDP-N-acetylmuramoyl-L-alanine + ATP + D-Glutamate => UDP-N-acetylmuramoyl-L-alanyl-D-glutamate + ADP + Phosphate + H+ in the cytosol. UDP-N-acetylmuramoyl-L-alanine:D-glutamate ligase(ADP-forming) (EC 6.3.2.9), encoded by sie:SCIM_0407.
- UDP-MurNAc + ATP + L-Alanine => ADP + Phosphate + H+ + UDP-N-acetylmuramoyl-L-alanine in the cytosol. UDP-N-acetylmuramate:L-alanine ligase (ADP-forming) (EC 6.3.2.8), encoded by mfv:Mfer_0336 or sie:SCIM_1224.